# Cornified envelope formation - Streptococcus pyogenes MGAS315 (serotype M3)
KEGG pathway spg04382
Organism: Streptococcus pyogenes MGAS315 (serotype M3) (Prokaryotes > Bacteria > Bacilli > Streptococcus)
Derived from the reference map by orthology, which does not show that the pathway is active here.
Class: Organismal Systems > Development and regeneration

Genes:
  pepC (SpyM3_1391): putative aminopeptidase C [K01372; EC 3.4.22.40]
  hutH (SpyM3_1779): putative histidine ammonia-lyase [K01745; EC 4.3.1.3]
